Pathway: Metabolic pathways - Cellulomonas sp. H30R-01 (part 4 of 7)
KEGG pathway celh01100
Organism: Cellulomonas sp. H30R-01 (Prokaryotes > Bacteria > Actinomycetota > Cellulomonas)
The steps and any description are KEGG's general ones. This genome's genes are matched to them by orthology.

## Fatty acid biosynthesis, initiation (module M00082, partly present)
(3) From the substrate of step 1: Acetyl-CoA <=> Acetyl-[acyl-carrier protein]. Reaction R01624. No gene is listed for this step.
(4) Acetyl-[acyl-carrier protein] + Malonyl-[acyl-carrier protein] <=> Acetoacetyl-[acp]. Acetyl-[acyl-carrier protein] + Malonyl-[acyl-carrier protein] <=> Acetoacetyl-[acp] + CO2 + Acyl-carrier protein (R04355, EC 2.3.1.179). Catalysed by 3-oxoacyl-[acyl-carrier-protein] synthase II: GXP71_08255.
  Alternative to steps 3-4: Acetyl-CoA + Malonyl-[acyl-carrier protein] <=> Acetoacetyl-[acp]. Acetyl-CoA + Malonyl-[acyl-carrier protein] <=> Acetoacetyl-[acp] + CoA + CO2 (R10707, EC 2.3.1.180). Catalysed by 3-oxoacyl-[acyl-carrier-protein] synthase III: GXP71_08245, GXP71_13315.

## Molybdenum cofactor biosynthesis, GTP => molybdenum cofactor (module M00880, partly present)
(1) GTP <=> (8S)-3',8-Cyclo-7,8-dihydroguanosine 5'-triphosphate. GTP + S-Adenosyl-L-methionine + Reduced acceptor <=> (8S)-3',8-Cyclo-7,8-dihydroguanosine 5'-triphosphate + 5'-Deoxyadenosine + L-Methionine + Acceptor (R09394, EC 4.1.99.22). Catalysed by GTP 3',8-cyclase: moaA (GXP71_15885).
(2) (8S)-3',8-Cyclo-7,8-dihydroguanosine 5'-triphosphate <=> Precursor Z. (8S)-3',8-Cyclo-7,8-dihydroguanosine 5'-triphosphate + H2O <=> Precursor Z + Diphosphate (R11372, EC 4.6.1.17). Catalysed by cyclic pyranopterin monophosphate synthase: moaC (GXP71_15930).
(3) Precursor Z <=> Molybdopterin. Precursor Z + 2 Thiocarboxy-[sulfur-carrier protein] <=> Molybdopterin + 2 Sulfur-carrier protein (R09395, EC 2.8.1.12). Catalysed by molybdopterin synthase catalytic subunit: GXP71_15880.
(4) Molybdopterin <=> Adenylated molybdopterin. Reaction R09726. No gene is listed for this step.
(5) Adenylated molybdopterin <=> Molybdoenzyme molybdenum cofactor. Adenylated molybdopterin + Molybdate <=> Molybdoenzyme molybdenum cofactor + AMP + H2O (R09735, EC 2.10.1.1). Catalysed by molybdopterin molybdotransferase: GXP71_00370, GXP71_15935.

## Proline metabolism (module M00972, partly present)
(1) L-Ornithine <=> L-Glutamate 5-semialdehyde. L-Ornithine + 2-Oxoglutarate <=> L-Glutamate 5-semialdehyde + L-Glutamate (R00667, EC 2.6.1.13). Catalysed by ornithine--oxo-acid transaminase: rocD (GXP71_12800).
(2) L-Glutamate 5-semialdehyde <=> (S)-1-Pyrroline-5-carboxylate. L-Glutamate 5-semialdehyde <=> (S)-1-Pyrroline-5-carboxylate + H2O (R03314). Non-enzymatic.
(3) (S)-1-Pyrroline-5-carboxylate <=> L-Proline. L-Proline + NAD+ <=> (S)-1-Pyrroline-5-carboxylate + NADH + H+ (R01248, EC 1.5.1.2). Catalysed by pyrroline-5-carboxylate reductase: GXP71_12050. Alternatively: Reaction R01251 (GXP71_12050), as in step 4 of module M00015.
(4) L-Proline <=> (S)-1-Pyrroline-5-carboxylate. Reaction R01253 (GXP71_09895), as in step 1 of module M00970.

## Adenine ribonucleotide degradation, AMP => Urate (module M00958, partly present)
(1) AMP <=> IMP. Reaction R00181. No gene is listed for this step.
(2) IMP <=> Inosine. IMP + H2O <=> Inosine + Orthophosphate (R01126, EC 3.1.3.5). Catalysed by 5'-nucleotidase: GXP71_05055; 5'-nucleotidase: GXP71_13510; 5'/3'-nucleotidase: GXP71_19985.
(3) From the substrate of step 1: AMP <=> Adenosine. AMP + H2O <=> Adenosine + Orthophosphate (R00183, EC 3.1.3.5). Catalysed by 5'-nucleotidase: GXP71_05055; 5'-nucleotidase: GXP71_13510; 5'/3'-nucleotidase: GXP71_19985.
(4) Adenosine <=> Inosine. Adenosine + H2O <=> Inosine + Ammonia (R01560, EC 3.5.4.4). Catalysed by adenosine deaminase: GXP71_01545; purine-nucleoside/S-methyl-5'-thioadenosine phosphorylase / adenosine deaminase: pgeF (GXP71_04890).
(5) Inosine <=> Hypoxanthine. Inosine + Orthophosphate <=> Hypoxanthine + alpha-D-Ribose 1-phosphate (R01863, EC 2.4.2.1). Catalysed by purine-nucleoside phosphorylase: GXP71_01565; purine-nucleoside/S-methyl-5'-thioadenosine phosphorylase / adenosine deaminase: pgeF.
(6) Hypoxanthine <=> Xanthine. Reaction R01768 or R01769. No gene is listed for this step.
(7) Xanthine <=> Urate. Reaction R02103 or R02107. No gene is listed for this step.

## Phenylalanine biosynthesis, chorismate => phenylpyruvate => phenylalanine (module M00024, partly present)
(1) Chorismate <=> Prephenate (R01715, EC 5.4.99.5). Catalysed by chorismate mutase: GXP71_04000.
(2) Prephenate <=> Phenylpyruvate. Prephenate <=> Phenylpyruvate + H2O + CO2 (R01373, EC 4.2.1.51). Catalysed by prephenate dehydratase: pheA (GXP71_15285).
(3) Phenylpyruvate <=> L-Phenylalanine. L-Phenylalanine + 2-Oxoglutarate <=> Phenylpyruvate + L-Glutamate (R00694, EC 2.6.1.1, 2.6.1.9). Catalysed by aspartate aminotransferase: GXP71_11480; histidinol-phosphate aminotransferase: GXP71_04955, GXP71_14025, hisC.

## Tyrosine biosynthesis, chorismate => HPP => tyrosine (module M00025, partly present)
(1) Chorismate <=> Prephenate. Reaction R01715 (GXP71_04000), as in step 1 of module M00024.
(2) Prephenate <=> 3-(4-Hydroxyphenyl)pyruvate. Prephenate + NAD+ <=> 3-(4-Hydroxyphenyl)pyruvate + CO2 + NADH + H+ (R01728, EC 1.3.1.12). Catalysed by prephenate dehydrogenase: GXP71_06295.
(3) 3-(4-Hydroxyphenyl)pyruvate <=> L-Tyrosine. L-Tyrosine + 2-Oxoglutarate <=> 3-(4-Hydroxyphenyl)pyruvate + L-Glutamate (R00734, EC 2.6.1.1, 2.6.1.9). Catalysed by aspartate aminotransferase: GXP71_11480; histidinol-phosphate aminotransferase: GXP71_04955, GXP71_14025, hisC.

## GABA (gamma-Aminobutyrate) shunt (module M00027, partly present)
(1) L-Glutamate <=> 4-Aminobutanoate. L-Glutamate <=> 4-Aminobutanoate + CO2 (R00261, EC 4.1.1.15). Catalysed by glutamate decarboxylase: GXP71_03665.
(2) 4-Aminobutanoate <=> Succinate semialdehyde. Reaction R01648 or R10178. No gene is listed for this step.
(3) Succinate semialdehyde <=> Succinate. Succinate semialdehyde + NAD+ + H2O <=> Succinate + NADH + H+ (R00713, EC 1.2.1.16). Catalysed by succinate-semialdehyde dehydrogenase / glutarate-semialdehyde dehydrogenase: GXP71_04520, GXP71_10955. Alternatively: Succinate semialdehyde + NADP+ + H2O <=> Succinate + NADPH + H+ (R00714, EC 1.2.1.16, 1.2.1.79). Catalysed by succinate-semialdehyde dehydrogenase / glutarate-semialdehyde dehydrogenase: GXP71_04520, GXP71_10955.

## C10-C20 isoprenoid biosynthesis, bacteria (module M00364, partly present)
(1) Dimethylallyl diphosphate + Isopentenyl diphosphate <=> Geranyl diphosphate. Dimethylallyl diphosphate + Isopentenyl diphosphate <=> Diphosphate + Geranyl diphosphate (R01658, EC 2.5.1.1). Catalysed by geranylgeranyl diphosphate synthase, type I: GXP71_07690, GXP71_19955.
(2) Geranyl diphosphate + Isopentenyl diphosphate <=> trans,trans-Farnesyl diphosphate. Geranyl diphosphate + Isopentenyl diphosphate <=> Diphosphate + trans,trans-Farnesyl diphosphate (R02003, EC 2.5.1.10). Catalysed by geranylgeranyl diphosphate synthase, type I: GXP71_07690, GXP71_19955.
(3) trans,trans-Farnesyl diphosphate + Isopentenyl diphosphate <=> Geranylgeranyl diphosphate. trans,trans-Farnesyl diphosphate + Isopentenyl diphosphate <=> Diphosphate + Geranylgeranyl diphosphate (R02061, EC 2.5.1.29). Catalysed by geranylgeranyl diphosphate synthase, type I: GXP71_07690, GXP71_19955.

## C1-unit interconversion, prokaryotes (module M00140, partly present)
(1) Tetrahydrofolate <=> 5,10-Methylenetetrahydrofolate. Reaction R00945 (GXP71_10655), as in step 1 of module M00346.
(2) 5,10-Methylenetetrahydrofolate <=> 5,10-Methenyltetrahydrofolate. 5,10-Methylenetetrahydrofolate + NADP+ <=> 5,10-Methenyltetrahydrofolate + NADPH (R01220, EC 1.5.1.5). Catalysed by methylenetetrahydrofolate dehydrogenase (NADP+) / methenyltetrahydrofolate cyclohydrolase: GXP71_10650.
(3) 5,10-Methenyltetrahydrofolate <=> 10-Formyltetrahydrofolate. 5,10-Methenyltetrahydrofolate + H2O <=> 10-Formyltetrahydrofolate + H+ (R01655, EC 3.5.4.9). Catalysed by methylenetetrahydrofolate dehydrogenase (NADP+) / methenyltetrahydrofolate cyclohydrolase: GXP71_10650.
(4) 10-Formyltetrahydrofolate <=> Tetrahydrofolate. Reaction R00943. No gene is listed for this step.

## Histidine degradation, histidine => N-formiminoglutamate => glutamate (module M00045, partly present)
(1) L-Histidine <=> Urocanate. L-Histidine <=> Urocanate + Ammonia (R01168, EC 4.3.1.3). Catalysed by histidine ammonia-lyase: hutH (GXP71_16845).
(2) Urocanate <=> 4-Imidazolone-5-propanoate. 4-Imidazolone-5-propanoate <=> Urocanate + H2O (R02914, EC 4.2.1.49). Catalysed by urocanate hydratase: GXP71_16840.
(3) 4-Imidazolone-5-propanoate <=> N-Formimino-L-glutamate. 4-Imidazolone-5-propanoate + H2O <=> N-Formimino-L-glutamate (R02288, EC 3.5.2.7). Catalysed by imidazolonepropionase: GXP71_16825.
(4) N-Formimino-L-glutamate <=> N-Formyl-L-glutamate. Reaction R02286. No gene is listed for this step.
(5) N-Formyl-L-glutamate <=> L-Glutamate. Reaction R00525. No gene is listed for this step.

## Denitrification, nitrate => nitrogen (module M00529, partly present)
(1) Nitrate <=> Nitrite. Reaction R00798 (GXP71_00310, GXP71_03475, narH, narI), as in step 1 of module M00530.
(2) Nitrite <=> Nitric oxide. Nitric oxide + H2O + Ferricytochrome c <=> Nitrite + Ferrocytochrome c + H+ (R00783, EC 1.7.2.1). Catalysed by nitrite reductase (NO-forming): GXP71_03495. Alternatively: Nitric oxide + H2O + Oxidized azurin <=> Nitrite + Reduced azurin + H+ (R00785, EC 1.7.2.1). Catalysed by nitrite reductase (NO-forming): GXP71_03495.
(3) Nitric oxide <=> Nitrous oxide. Reaction R00294. No gene is listed for this step.
(4) Nitrous oxide <=> Nitrogen. Reaction R02804. No gene is listed for this step.

## Isoleucine biosynthesis, pyruvate => 2-oxobutanoate (module M00535, partly present)
(1) Pyruvate <=> (R)-2-Methylmalate. Reaction R07399. No gene is listed for this step.
(2) (R)-2-Methylmalate <=> 2-Methylmaleate. (R)-2-Methylmalate <=> 2-Methylmaleate + H2O (R03896, EC 4.2.1.35). Catalysed by 3-isopropylmalate/(R)-2-methylmalate dehydratase large subunit: leuC; 3-isopropylmalate/(R)-2-methylmalate dehydratase small subunit: leuD.
(3) 2-Methylmaleate <=> D-erythro-3-Methylmalate. 2-Methylmaleate + H2O <=> D-erythro-3-Methylmalate (R03898, EC 4.2.1.35). Catalysed by 3-isopropylmalate/(R)-2-methylmalate dehydratase large subunit: leuC; 3-isopropylmalate/(R)-2-methylmalate dehydratase small subunit: leuD.
(4) D-erythro-3-Methylmalate <=> 2-Oxobutanoate. 2-Oxobutanoate + CO2 + NADH + H+ <=> D-erythro-3-Methylmalate + NAD+ (R00994, EC 1.1.1.85). Catalysed by 3-isopropylmalate dehydrogenase: GXP71_02430.

## Cysteine biosynthesis, methionine => cysteine (module M00609, partly present)
(1) L-Methionine <=> S-Adenosyl-L-methionine. Reaction R00177 (GXP71_06750), as in step 1 of module M00035.
(2) S-Adenosyl-L-methionine <=> S-Adenosyl-L-homocysteine. Reaction R10404. No gene is listed for this step.
(3) S-Adenosyl-L-homocysteine <=> S-Ribosyl-L-homocysteine. S-Adenosyl-L-homocysteine + H2O <=> S-Ribosyl-L-homocysteine + Adenine (R00194, EC 3.2.2.9). Catalysed by adenosylhomocysteine nucleosidase: GXP71_03350.
(4) S-Ribosyl-L-homocysteine <=> L-Homocysteine. S-Ribosyl-L-homocysteine <=> (S)-4,5-Dihydroxypentane-2,3-dione + L-Homocysteine (R01291, EC 4.4.1.21). Catalysed by S-ribosylhomocysteine lyase: GXP71_03355.
(5) L-Homocysteine <=> L-Cystathionine. Reaction R10305. No gene is listed for this step.
(6) L-Cystathionine <=> L-Cysteine. Reaction R01001. No gene is listed for this step.

## Betaine degradation, bacteria, betaine => pyruvate (module M00975, partly present)
(1) Betaine <=> N,N-Dimethylglycine. Reaction R13016. No gene is listed for this step.
(2) N,N-Dimethylglycine <=> Sarcosine. Reaction R01564 or R01565 or R13028. No gene is listed for this step.
(3) Sarcosine <=> Glycine. Sarcosine + H2O + Oxygen <=> Glycine + Formaldehyde + Hydrogen peroxide (R00610, EC 1.5.3.1). Catalysed by sarcosine oxidase: GXP71_10350, GXP71_11565, GXP71_14005.
(4) Glycine <=> L-Serine. Reaction R00945 (GXP71_10655), as in step 1 of module M00346.
(5) L-Serine <=> Pyruvate. L-Serine <=> Pyruvate + Ammonia (R00220, EC 4.3.1.19). Catalysed by threonine dehydratase: GXP71_01075.

## Thiamine biosynthesis, archaea, AIR (+ NAD+) => TMP/TPP (module M00896, partly present)
(1) Glycine + NAD+ <=> ADP-5-ethyl-4-methylthiazole-2-carboxylate. Reaction R12026. No gene is listed for this step.
(2) ADP-5-ethyl-4-methylthiazole-2-carboxylate <=> 2-(2-Carboxy-4-methylthiazol-5-yl)ethyl phosphate. Reaction R10711. No gene is listed for this step.
(3) New starting compound: Aminoimidazole ribotide <=> 4-Amino-2-methyl-5-(phosphooxymethyl)pyrimidine. Reaction R03472. No gene is listed for this step.
(4) 4-Amino-2-methyl-5-(phosphooxymethyl)pyrimidine <=> 4-Amino-5-hydroxymethyl-2-methylpyrimidine diphosphate. Reaction R04509 (thiD), as in step 3 of module M00899.
(5) 4-Amino-5-hydroxymethyl-2-methylpyrimidine diphosphate + 2-(2-Carboxy-4-methylthiazol-5-yl)ethyl phosphate <=> Thiamin monophosphate. 4-Amino-5-hydroxymethyl-2-methylpyrimidine diphosphate + 2-(2-Carboxy-4-methylthiazol-5-yl)ethyl phosphate <=> Thiamin monophosphate + Diphosphate + CO2 (R10712, EC 2.5.1.3). Catalysed by thiamine-phosphate pyrophosphorylase: thiE.
(6) Thiamin monophosphate <=> Thiamin diphosphate. ATP + Thiamin monophosphate <=> ADP + Thiamin diphosphate (R00617, EC 2.7.4.16). Catalysed by thiamine-monophosphate kinase: GXP71_09420.

## Glycogen degradation, glycogen => glucose-6P (module M00855, partly present)
(1) Starch <=> D-Glucose 1-phosphate. Starch + Orthophosphate <=> Amylose + D-Glucose 1-phosphate (R02111, EC 2.4.1.1). Catalysed by glycogen phosphorylase: GXP71_14990; 4-alpha-glucanotransferase: malQ (GXP71_03830).
(2) D-Glucose 1-phosphate <=> D-Glucose 6-phosphate (R08639, EC 5.4.2.2). Catalysed by phosphoglucomutase: GXP71_15305.

## Guanine ribonucleotide degradation, GMP => Urate (module M00959, partly present)
(1) GMP <=> Guanosine. GMP + H2O <=> Guanosine + Orthophosphate (R01227, EC 3.1.3.5). Catalysed by 5'-nucleotidase: GXP71_05055; 5'-nucleotidase: GXP71_13510; 5'/3'-nucleotidase: GXP71_19985.
(2) Guanosine <=> Guanine. Guanosine + Orthophosphate <=> Guanine + alpha-D-Ribose 1-phosphate (R02147, EC 2.4.2.1). Catalysed by purine-nucleoside phosphorylase: GXP71_01565; purine-nucleoside/S-methyl-5'-thioadenosine phosphorylase / adenosine deaminase: pgeF.
(3) Guanine <=> Xanthine. Reaction R01676. No gene is listed for this step.
(4) Xanthine <=> Urate. Reaction R02103 or R02107. No gene is listed for this step.

## Further reactions
  Acetoacetyl-[acp] <=> (3R)-3-Hydroxybutanoyl-[acyl-carrier protein]. (3R)-3-Hydroxybutanoyl-[acyl-carrier protein] + NADP+ <=> Acetoacetyl-[acp] + NADPH + H+ (R04533, EC 1.1.1.100). Catalysed by 3-oxoacyl-[acyl-carrier protein] reductase: GXP71_01295, GXP71_02820, GXP71_13185, GXP71_14905.
  Butyryl-[acp] + Malonyl-[acyl-carrier protein] <=> 3-Oxohexanoyl-[acp]. Butyryl-[acp] + Malonyl-[acyl-carrier protein] <=> 3-Oxohexanoyl-[acp] + CO2 + Acyl-carrier protein (R04952, EC 2.3.1.179). Catalysed by 3-oxoacyl-[acyl-carrier-protein] synthase II: GXP71_08255.
  3-Oxohexanoyl-[acp] <=> (3R)-3-Hydroxyhexanoyl-[acyl-carrier protein]. (3R)-3-Hydroxyhexanoyl-[acyl-carrier protein] + NADP+ <=> 3-Oxohexanoyl-[acp] + NADPH + H+ (R04953, EC 1.1.1.100). Catalysed by 3-oxoacyl-[acyl-carrier protein] reductase: GXP71_01295, GXP71_02820, GXP71_13185, GXP71_14905.
  Hexanoyl-[acp] + Malonyl-[acyl-carrier protein] <=> 3-Oxooctanoyl-[acp]. Hexanoyl-[acp] + Malonyl-[acyl-carrier protein] <=> 3-Oxooctanoyl-[acp] + CO2 + Acyl-carrier protein (R04957, EC 2.3.1.179). Catalysed by 3-oxoacyl-[acyl-carrier-protein] synthase II: GXP71_08255.
  3-Oxooctanoyl-[acp] <=> (3R)-3-Hydroxyoctanoyl-[acyl-carrier protein]. (3R)-3-Hydroxyoctanoyl-[acyl-carrier protein] + NADP+ <=> 3-Oxooctanoyl-[acp] + NADPH + H+ (R04536, EC 1.1.1.100). Catalysed by 3-oxoacyl-[acyl-carrier protein] reductase: GXP71_01295, GXP71_02820, GXP71_13185, GXP71_14905.
  Octanoyl-[acp] + Malonyl-[acyl-carrier protein] <=> 3-Oxodecanoyl-[acp]. Octanoyl-[acp] + Malonyl-[acyl-carrier protein] <=> 3-Oxodecanoyl-[acp] + CO2 + Acyl-carrier protein (R04960, EC 2.3.1.179). Catalysed by 3-oxoacyl-[acyl-carrier-protein] synthase II: GXP71_08255.
  3-Oxodecanoyl-[acp] <=> (3R)-3-Hydroxydecanoyl-[acyl-carrier protein]. (3R)-3-Hydroxydecanoyl-[acyl-carrier protein] + NADP+ <=> 3-Oxodecanoyl-[acp] + NADPH (R04534, EC 1.1.1.100). Catalysed by 3-oxoacyl-[acyl-carrier protein] reductase: GXP71_01295, GXP71_02820, GXP71_13185, GXP71_14905.
  Decanoyl-[acp] + Malonyl-[acyl-carrier protein] <=> 3-Oxododecanoyl-[acp]. Decanoyl-[acp] + Malonyl-[acyl-carrier protein] <=> 3-Oxododecanoyl-[acp] + CO2 + Acyl-carrier protein (R04963, EC 2.3.1.179). Catalysed by 3-oxoacyl-[acyl-carrier-protein] synthase II: GXP71_08255.
  3-Oxododecanoyl-[acp] <=> (3R)-3-Hydroxydodecanoyl-[acyl-carrier protein]. (3R)-3-Hydroxydodecanoyl-[acyl-carrier protein] + NADP+ <=> 3-Oxododecanoyl-[acp] + NADPH + H+ (R04964, EC 1.1.1.100). Catalysed by 3-oxoacyl-[acyl-carrier protein] reductase: GXP71_01295, GXP71_02820, GXP71_13185, GXP71_14905.
  Dodecanoyl-[acyl-carrier protein] + Malonyl-[acyl-carrier protein] <=> 3-Oxotetradecanoyl-[acp]. Dodecanoyl-[acyl-carrier protein] + Malonyl-[acyl-carrier protein] <=> 3-Oxotetradecanoyl-[acp] + CO2 + Acyl-carrier protein (R04726, EC 2.3.1.179). Catalysed by 3-oxoacyl-[acyl-carrier-protein] synthase II: GXP71_08255.
  3-Oxotetradecanoyl-[acp] <=> (3R)-3-Hydroxytetradecanoyl-[acyl-carrier protein]. (3R)-3-Hydroxytetradecanoyl-[acyl-carrier protein] + NADP+ <=> 3-Oxotetradecanoyl-[acp] + NADPH + H+ (R04566, EC 1.1.1.100). Catalysed by 3-oxoacyl-[acyl-carrier protein] reductase: GXP71_01295, GXP71_02820, GXP71_13185, GXP71_14905.
  Tetradecanoyl-[acp] + Malonyl-[acyl-carrier protein] <=> 3-Oxohexadecanoyl-[acp]. Tetradecanoyl-[acp] + Malonyl-[acyl-carrier protein] <=> 3-Oxohexadecanoyl-[acp] + CO2 + Acyl-carrier protein (R04968, EC 2.3.1.179). Catalysed by 3-oxoacyl-[acyl-carrier-protein] synthase II: GXP71_08255.
  3-Oxohexadecanoyl-[acp] <=> (3R)-3-Hydroxypalmitoyl-[acyl-carrier protein]. (3R)-3-Hydroxypalmitoyl-[acyl-carrier protein] + NADP+ <=> 3-Oxohexadecanoyl-[acp] + NADPH + H+ (R04543, EC 1.1.1.100). Catalysed by 3-oxoacyl-[acyl-carrier protein] reductase: GXP71_01295, GXP71_02820, GXP71_13185, GXP71_14905.
  3-Oxopropanoate <=> 3-Hydroxypropanoate. 3-Hydroxypropanoate + NADP+ <=> 3-Oxopropanoate + NADPH + H+ (R09289, EC 1.1.1.-). Catalysed by 3-hydroxypropanoate dehydrogenase: GXP71_11060.
  Propanoyl-CoA <=> (S)-Methylmalonyl-CoA. ATP + Propanoyl-CoA + HCO3- <=> ADP + Orthophosphate + (S)-Methylmalonyl-CoA (R01859, EC 6.4.1.3). Catalysed by acetyl-CoA/propionyl-CoA/long-chain acyl-CoA carboxylase, biotin carboxylase, biotin carboxyl carrier protein: GXP71_01600; propionyl-CoA/long-chain acyl-CoA carboxylase carboxyl transferase subunit: GXP71_01630.
  Long-chain trans-2-enoyl-[acyl-carrier protein] => Long-chain acyl-[acyl-carrier protein]. Long-chain acyl-[acyl-carrier protein] + NAD+ <=> Long-chain trans-2-enoyl-[acyl-carrier protein] + NADH + H+ (R13261, EC 1.3.1.118). Catalysed by meromycolic acid enoyl-[acyl-carrier protein] reductase: fabI (GXP71_05365).
  Very-long-chain trans-2-enoyl-[acyl-carrier protein] => Very-long-chain acyl-[acyl-carrier protein]. Very-long-chain acyl-[acyl-carrier protein] + NAD+ <=> Very-long-chain trans-2-enoyl-[acyl-carrier protein] + NADH + H+ (R13265, EC 1.3.1.118). Catalysed by meromycolic acid enoyl-[acyl-carrier protein] reductase: fabI.
  Ultra-long-chain mono-unsaturated trans-2-enoyl-[acyl-carrier protein] <=> Ultra-long-chain mono-unsaturated acyl-[acyl-carrier protein]. Ultra-long-chain mono-unsaturated acyl-[acyl-carrier protein] + NAD+ <=> Ultra-long-chain mono-unsaturated trans-2-enoyl-[acyl-carrier protein] + NADH + H+ (R13269, EC 1.3.1.118). Catalysed by meromycolic acid enoyl-[acyl-carrier protein] reductase: fabI.
  Ultra-long-chain di-unsaturated trans-2-enoyl-[acyl-carrier protein] <=> Ultra-long-chain di-unsaturated acyl-[acyl-carrier protein]. Ultra-long-chain di-unsaturated acyl-[acyl-carrier protein] + NAD+ <=> Ultra-long-chain di-unsaturated trans-2-enoyl-[acyl-carrier protein] + NADH + H+ (R13273, EC 1.3.1.118). Catalysed by meromycolic acid enoyl-[acyl-carrier protein] reductase: fabI.
  Catechol <=> 2-Hydroxymuconate semialdehyde. Catechol + Oxygen <=> 2-Hydroxymuconate semialdehyde (R00816, EC 1.13.11.2). Catalysed by catechol 2,3-dioxygenase: GXP71_08850.
  Acetaldehyde <=> Acetyl-CoA. Acetaldehyde + CoA + NAD+ <=> Acetyl-CoA + NADH + H+ (R00228, EC 1.2.1.10). Catalysed by acetaldehyde dehydrogenase / alcohol dehydrogenase: adhE (GXP71_01670).
  4-Methylcatechol <=> 2-Hydroxy-5-methyl-cis,cis-muconic semialdehyde. 4-Methylcatechol + Oxygen <=> 2-Hydroxy-5-methyl-cis,cis-muconic semialdehyde (R05295, EC 1.13.11.2). Catalysed by catechol 2,3-dioxygenase: GXP71_08850.
  OPC8-CoA <=> trans-2-Enoyl-OPC8-CoA. OPC8-CoA + FAD <=> trans-2-Enoyl-OPC8-CoA + FADH2 (R07888, EC 1.3.3.6). Catalysed by acyl-CoA oxidase: GXP71_13170.
  3-Oxo-OPC8-CoA <=> OPC6-CoA. OPC6-CoA + Acetyl-CoA <=> CoA + 3-Oxo-OPC8-CoA (R07891, EC 2.3.1.16). Catalysed by acetyl-CoA acyltransferase: GXP71_07455.
  OPC6-CoA <=> trans-2-Enoyl-OPC6-CoA. OPC6-CoA + FAD <=> trans-2-Enoyl-OPC6-CoA + FADH2 (R07892, EC 1.3.3.6). Catalysed by acyl-CoA oxidase: GXP71_13170.
  3-Oxo-OPC6-CoA <=> OPC4-CoA. OPC4-CoA + Acetyl-CoA <=> CoA + 3-Oxo-OPC6-CoA (R07895, EC 2.3.1.16). Catalysed by acetyl-CoA acyltransferase: GXP71_07455.
  OPC4-CoA <=> trans-2-Enoyl-OPC4-CoA. OPC4-CoA + FAD <=> trans-2-Enoyl-OPC4-CoA + FADH2 (R07896, EC 1.3.3.6). Catalysed by acyl-CoA oxidase: GXP71_13170.
  3-Oxo-OPC4-CoA <=> (+)-7-Isojasmonic acid CoA. (+)-7-Isojasmonic acid CoA + Acetyl-CoA <=> CoA + 3-Oxo-OPC4-CoA (R07899, EC 2.3.1.16). Catalysed by acetyl-CoA acyltransferase: GXP71_07455.
  2-Oxoglutarate <=> L-Glutamate. L-Glutamate + NADP+ + H2O <=> 2-Oxoglutarate + Ammonia + NADPH + H+ (R00248, EC 1.4.1.13, 1.4.1.3, 1.4.1.4). Catalysed by glutamate dehydrogenase (NAD(P)+): GXP71_09905; glutamate dehydrogenase (NADP+): gdhA (GXP71_13125); glutamate synthase (NADPH) large chain: gltB (GXP71_05910); glutamate synthase (NADPH) small chain: GXP71_03195, GXP71_05915.
  D-Erythrose 4-phosphate + Glycerone phosphate <=> Sedoheptulose 1,7-bisphosphate. Sedoheptulose 1,7-bisphosphate <=> Glycerone phosphate + D-Erythrose 4-phosphate (R01829, EC 4.1.2.13). Catalysed by fructose-bisphosphate aldolase, class II: fbaA.
  5'-Methylthioadenosine <=> 5-Methylthio-D-ribose. 5'-Methylthioadenosine + H2O <=> Adenine + 5-Methylthio-D-ribose (R01401, EC 3.2.2.9). Catalysed by adenosylhomocysteine nucleosidase: GXP71_03350.
  5'-Methylthioadenosine <=> S-Methyl-5-thio-D-ribose 1-phosphate. 5'-Methylthioadenosine + Orthophosphate <=> Adenine + S-Methyl-5-thio-D-ribose 1-phosphate (R01402, EC 2.4.2.28). Catalysed by purine-nucleoside/S-methyl-5'-thioadenosine phosphorylase / adenosine deaminase: pgeF.
  Geranylgeranyl diphosphate <=> Prephytoene diphosphate. 2 Geranylgeranyl diphosphate <=> Diphosphate + Prephytoene diphosphate (R02065, EC 2.5.1.32). Catalysed by 15-cis-phytoene synthase: GXP71_19960.
  Prephytoene diphosphate <=> 15-cis-Phytoene. Prephytoene diphosphate <=> Diphosphate + 15-cis-Phytoene (R04218, EC 2.5.1.32). Catalysed by 15-cis-phytoene synthase: GXP71_19960.
  (1R,10aS)-1,4,10,10a-Tetrahydrophenazine-1-carboxylate <=> (10aS)-10,10a-Dihydrophenazine-1-carboxylate. (1R,10aS)-1,4,10,10a-Tetrahydrophenazine-1-carboxylate + Oxygen <=> (10aS)-10,10a-Dihydrophenazine-1-carboxylate + Hydrogen peroxide (R11491, EC 1.10.3.16). Catalysed by dihydrophenazinedicarboxylate synthase: pdxH (GXP71_13205).
  Dolichyl phosphate D-mannose + [Protein]-L-serine <=> (Man)1 (Ser/Thr)1. Dolichyl phosphate D-mannose + [Protein]-L-serine <=> Dolichyl phosphate + G13027 (R07620, EC 2.4.1.109). Catalysed by dolichyl-phosphate-mannose-protein mannosyltransferase: GXP71_00590.
  5-Oxopentanoate <=> Glutarate. 5-Oxopentanoate + NAD+ + H2O <=> Glutarate + NADH + H+ (R02401, EC 1.2.1.20). Catalysed by succinate-semialdehyde dehydrogenase / glutarate-semialdehyde dehydrogenase: GXP71_04520, GXP71_10955.
  Glutaryl-CoA <=> Crotonoyl-CoA. Glutaryl-CoA + Electron-transferring flavoprotein <=> Crotonoyl-CoA + Reduced electron-transferring flavoprotein + CO2 (R02488, EC 1.3.8.6). Catalysed by glutaryl-CoA dehydrogenase: GXP71_02805.
  L-2-Aminoadipate <=> 2-Oxoadipate. L-2-Aminoadipate + 2-Oxoglutarate <=> 2-Oxoadipate + L-Glutamate (R01939, EC 2.6.1.39). Catalysed by 2-aminoadipate transaminase: GXP71_09215, GXP71_16565.
  2-Phosphoglycolate <=> Glycolate. 2-Phosphoglycolate + H2O <=> Glycolate + Orthophosphate (R01334, EC 3.1.3.18). Catalysed by phosphoglycolate phosphatase: GXP71_04185.
  Glyoxylate + L-Glutamate <=> 2-Oxoglutarate + Glycine. Glycine + 2-Oxoglutarate <=> Glyoxylate + L-Glutamate (R00372, EC 2.6.1.-). Catalysed by 2-aminoadipate transaminase: GXP71_09215, GXP71_16565.
  Glyoxylate <=> Glycine. L-Alanine + Glyoxylate <=> Pyruvate + Glycine (R00369, EC 2.6.1.-). Catalysed by 2-aminoadipate transaminase: GXP71_09215, GXP71_16565.
  Malonyl-[acp] methyl ester <=> 3-Ketoglutaryl-[acp] methyl ester. Malonyl-[acp] methyl ester + Malonyl-[acyl-carrier protein] <=> 3-Ketoglutaryl-[acp] methyl ester + CO2 + Acyl-carrier protein (R10115, EC 2.3.1.179). Catalysed by 3-oxoacyl-[acyl-carrier-protein] synthase II: GXP71_08255.
  3-Ketoglutaryl-[acp] methyl ester <=> 3-Hydroxyglutaryl-[acp] methyl ester. 3-Ketoglutaryl-[acp] methyl ester + NADPH + H+ <=> 3-Hydroxyglutaryl-[acp] methyl ester + NADP+ (R10116, EC 1.1.1.100). Catalysed by 3-oxoacyl-[acyl-carrier protein] reductase: GXP71_01295, GXP71_02820, GXP71_13185, GXP71_14905.
  Glutaryl-[acp] methyl ester <=> 3-Ketopimeloyl-[acp] methyl ester. Glutaryl-[acp] methyl ester + Malonyl-[acyl-carrier protein] <=> 3-Ketopimeloyl-[acp] methyl ester + CO2 + Acyl-carrier protein (R10119, EC 2.3.1.179). Catalysed by 3-oxoacyl-[acyl-carrier-protein] synthase II: GXP71_08255.
  3-Ketopimeloyl-[acp] methyl ester <=> 3-Hydroxypimeloyl-[acp] methyl ester. 3-Ketopimeloyl-[acp] methyl ester + NADPH + H+ <=> 3-Hydroxypimeloyl-[acp] methyl ester + NADP+ (R10120, EC 1.1.1.100). Catalysed by 3-oxoacyl-[acyl-carrier protein] reductase: GXP71_01295, GXP71_02820, GXP71_13185, GXP71_14905.
  D-Ribulose 1-phosphate <=> Glycerone phosphate. D-Ribulose 1-phosphate <=> Glycerone phosphate + Glycolaldehyde (R12696, EC 4.1.2.17). Catalysed by L-fuculose-phosphate aldolase: GXP71_16125.
  2-Methoxy-6-all-trans-polyprenyl-1,4-benzoquinol <=> 5-Methoxy-2-methyl-3-(all-trans-polyprenyl)benzene-1,4-diol. S-Adenosyl-L-methionine + 2-Methoxy-6-all-trans-polyprenyl-1,4-benzoquinol <=> S-Adenosyl-L-homocysteine + 5-Methoxy-2-methyl-3-(all-trans-polyprenyl)benzene-1,4-diol (R09737, EC 2.1.1.201). Catalysed by demethylmenaquinone methyltransferase / 2-methoxy-6-polyprenyl-1,4-benzoquinol methylase: GXP71_11690.
  UDP-glucose <=> UDP-glucuronate. UDP-glucose + H2O + 2 NAD+ <=> UDP-glucuronate + 2 NADH + 2 H+ (R00286, EC 1.1.1.22). Catalysed by UDPglucose 6-dehydrogenase: GXP71_12865, GXP71_15325.
  beta-D-Glucuronoside <=> D-Glucuronate. H2O + beta-D-Glucuronoside <=> D-Glucuronate + Alcohol (R01478, EC 3.2.1.31). Catalysed by beta-glucuronidase: uidA (GXP71_08980).
  D-Xylulose <=> D-Xylulose 5-phosphate. ATP + D-Xylulose <=> ADP + D-Xylulose 5-phosphate (R01639, EC 2.7.1.17). Catalysed by xylulokinase: xylB (GXP71_00115), GXP71_18735, xylB (GXP71_19305).
  N1-(5-Phospho-alpha-D-ribosyl)-5,6-dimethylbenzimidazole <=> alpha-Ribazole. N1-(5-Phospho-alpha-D-ribosyl)-5,6-dimethylbenzimidazole + H2O <=> alpha-Ribazole + Orthophosphate (R04594, EC 3.1.3.73). Catalysed by ribonuclease H / adenosylcobalamin/alpha-ribazole phosphatase: GXP71_08185.
  trans-Cinnamate <=> cis-3-(3-Carboxyethenyl)-3,5-cyclohexadiene-1,2-diol. trans-Cinnamate + Oxygen + NADH + H+ <=> cis-3-(3-Carboxyethenyl)-3,5-cyclohexadiene-1,2-diol + NAD+ (R06783, EC 1.14.12.19). Catalysed by 3-phenylpropionate/trans-cinnamate dioxygenase ferredoxin reductase component: GXP71_07360, GXP71_10745; 3-phenylpropionate/trans-cinnamate dioxygenase ferredoxin component: GXP71_05280.
  (GlcA)2 (GlcNAc)1 (S)1 <=> (GlcA)1 (GlcNAc)1 (S)1. G13040 + H2O <=> G09660 + D-Glucuronate (R07818, EC 3.2.1.31). Catalysed by beta-glucuronidase: uidA.
  3-Oxoadipyl-CoA <=> Succinyl-CoA. Succinyl-CoA + Acetyl-CoA <=> CoA + 3-Oxoadipyl-CoA (R00829, EC 2.3.1.16). Catalysed by acetyl-CoA acyltransferase: GXP71_07455.
  L-Galactose <=> L-Galactono-1,4-lactone. L-Galactose + NAD+ <=> L-Galactono-1,4-lactone + NADH + H+ (R07675, EC 1.1.1.122). Catalysed by D-threo-aldose 1-dehydrogenase: GXP71_17350.
  Oxaloacetate <=> L-Aspartate. L-Aspartate + 2-Oxoglutarate <=> Oxaloacetate + L-Glutamate (R00355, EC 2.6.1.1). Catalysed by aspartate aminotransferase: GXP71_11480.
  Pyruvate <=> L-Alanine. L-Alanine + 2-Oxoglutarate <=> Pyruvate + L-Glutamate (R00258, EC 2.6.1.2). Catalysed by alanine-synthesizing transaminase: GXP71_19630.
  5,10-Methylenetetrahydromethanopterin <=> 5-Methyl-5,6,7,8-tetrahydromethanopterin. 5,10-Methylenetetrahydromethanopterin + Reduced coenzyme F420 <=> 5-Methyl-5,6,7,8-tetrahydromethanopterin + Coenzyme F420 (R04464, EC 1.5.98.2). Catalysed by 5,10-methylenetetrahydromethanopterin reductase: GXP71_17345.
  (6Z,9Z,12Z,15Z,18Z,21Z)-Tetracosahexaenoyl-CoA => (2E,6Z,9Z,12Z,15Z,18Z,21Z)-Tetracosaheptaenoyl-CoA. (6Z,9Z,12Z,15Z,18Z,21Z)-Tetracosahexaenoyl-CoA + Oxygen <=> (2E,6Z,9Z,12Z,15Z,18Z,21Z)-Tetracosaheptaenoyl-CoA + Hydrogen peroxide (R07934, EC 1.3.3.6). Catalysed by acyl-CoA oxidase: GXP71_13170.
